Reactions with no subsystem in Mycobacterium gilvum (strain PYR-GCK) (part 3 of 8)
Subsystem of Path2Models BMID000000141073, a genome-scale metabolic model of Mycobacterium gilvum (strain PYR-GCK). It holds 1015 reactions and 840 genes.

reaction | equation | compartment | EC | gene rule | PMID
MNXR20333_i | H2O + a trans-2-enoyl-CoA <=> a (3S)-3-hydroxyacyl-CoA | intracellular | 4.2.1.17, 4.2.1.74 | MetaCyc_GHK8_449_MONOMER or MetaCyc_GHK8_2138_MONOMER or MetaCyc_GHK8_2421_MONOMER or MetaCyc_GHK8_2448_MONOMER or MetaCyc_GHK8_2470_MONOMER or MetaCyc_GHK8_2548_MONOMER or MetaCyc_GHK8_2937_MONOMER or MetaCyc_GHK8_3168_MONOMER or MetaCyc_GHK8_3361_MONOMER or MetaCyc_GHK8_4405_MONOMER or MetaCyc_GHK8_4407_MONOMER or MetaCyc_GHK8_4408_MONOMER or MetaCyc_GHK8_4409_MONOMER or MetaCyc_GHK8_4646_MONOMER or MetaCyc_GHK8_4868_MONOMER or MetaCyc_GHK8_1198_MONOMER or MetaCyc_GHK8_1502_MONOMER or MetaCyc_GHK8_1554_MONOMER or MetaCyc_GHK8_1580_MONOMER or MetaCyc_GHK8_1772_MONOMER or MetaCyc_GHK8_1898_MONOMER or MetaCyc_GHK8_2057_MONOMER or MetaCyc_GHK8_2058_MONOMER or MetaCyc_GHK8_2146_MONOMER or MetaCyc_GHK8_2459_MONOMER or MetaCyc_GHK8_2585_MONOMER or MetaCyc_GHK8_3711_MONOMER or MetaCyc_GHK8_4080_MONOMER or MetaCyc_GHK8_4318_MONOMER or MetaCyc_GHK8_4399_MONOMER or MetaCyc_GHK8_4402_MONOMER or MetaCyc_GHK8_4545_MONOMER or MetaCyc_GHK8_5134_MONOMER or MetaCyc_GHK8_5178_MONOMER | -
MNXR61444_i | H(+) + NADH(2-) + 3-oxo-fatty acyl-CoA(4-) <=> a (3S)-3-hydroxyacyl-CoA + NAD(+) | intracellular | 1.1.1.211, 1.1.1.35 | MetaCyc_GHK8_1709_MONOMER | -
MNXR64014_i | H(+) + NADH(2-) + a trans-delta2-cis,cis-delta13,31-C50:3-[acp] <=> a cis,cis-delta13,31-C50:2-[acp] + NAD(+) | intracellular | 1.3.1.- | - | -
MNXR64016_i | a cis,cis-delta13,31-C50:2-[acp] + a malonyl-[acp] <=> a cis,cis-delta15,33-3-oxo-C52:2-[acp] + CO(2) + holo-[acyl-carrier protein] | intracellular | 2.3.1.179 | MetaCyc_GHK8_1816_MONOMER or MetaCyc_GHK8_2809_MONOMER | -
MNXR64017_i | H(+) + a cis,cis-delta15,33-3-oxo-C52:2-[acp] + NADPH <=> a cis,cis-delta15,33-3-hydroxy C52:2-[acp] + NADP(+) | intracellular | 1.1.1.100 | MetaCyc_GHK8_3700_MONOMER or MetaCyc_GHK8_413_MONOMER or MetaCyc_GHK8_1565_MONOMER or MetaCyc_GHK8_4417_MONOMER | -
MNXR24427_i | a cis,cis-delta15,33-3-hydroxy C52:2-[acp] <=> a trans-delta2-cis,cis-delta15,33-C52:3-[acp] + H2O | intracellular | - | - | -
MNXR3146_i | H(+) + (S)-2-hydroxy-2-ethyl-3-oxobutanoate + NADPH <=> (2R,3R)-2,3-dihydroxy-3-methylpentanoate + NADP(+) | intracellular | 1.1.1.86 | MetaCyc_GHK8_4285_MONOMER | -
MNXR64056_i | H(+) + a cis,cis-delta7,25-3-oxo-C44:2-[acp] + NADPH <=> a cis,cis-delta7,25-3-hydroxyC44:2-[acp] + NADP(+) | intracellular | 1.1.1.100 | MetaCyc_GHK8_3700_MONOMER or MetaCyc_GHK8_413_MONOMER or MetaCyc_GHK8_1565_MONOMER or MetaCyc_GHK8_4417_MONOMER | -
MNXR24526_i | a cis,cis-delta7,25-3-hydroxyC44:2-[acp] <=> a trans-delta2-cis,cis-delta7,25-C44:3-[acp] + H2O | intracellular | - | - | -
MNXR64063_i | H(+) + NADH(2-) + a trans-delta2-cis,cis-delta7,25-C44:3-[acp] <=> a cis,cis-delta7,25-C44:2-[acp] + NAD(+) | intracellular | 1.3.1.- | - | -
MNXR64069_i | a cis,cis-delta7,25-C44:2-[acp] + a malonyl-[acp] <=> a cis,cis-delta9,27-3-oxo-C46:2-[acp] + CO(2) + holo-[acyl-carrier protein] | intracellular | 2.3.1.179 | MetaCyc_GHK8_1816_MONOMER or MetaCyc_GHK8_2809_MONOMER | -
MNXR64073_i | H(+) + a cis,cis-delta9,27-3-oxo-C46:2-[acp] + NADPH <=> a cis,cis-delta9,27-3-hydroxyC46:2-[acp] + NADP(+) | intracellular | 1.1.1.100 | MetaCyc_GHK8_3700_MONOMER or MetaCyc_GHK8_413_MONOMER or MetaCyc_GHK8_1565_MONOMER or MetaCyc_GHK8_4417_MONOMER | -
MNXR24559_i | a cis,cis-delta9,27-3-hydroxyC46:2-[acp] <=> a trans-delta2-cis,cis-delta9,27-C46:3-[acp] + H2O | intracellular | - | - | -
MNXR64078_i | H(+) + NADH(2-) + a trans-delta2-cis,cis-delta9,27-C46:3-[acp] <=> a cis,cis-delta9,27-C46:2-[acp] + NAD(+) | intracellular | 1.3.1.- | - | -
MNXR64082_i | a cis,cis-delta11,29-3-oxo-C48:2-[acp] + CO(2) + holo-[acyl-carrier protein] <=> a cis,cis-delta9,27-C46:2-[acp] + a malonyl-[acp] | intracellular | 2.3.1.179 | MetaCyc_GHK8_1816_MONOMER or MetaCyc_GHK8_2809_MONOMER | -
MNXR37790_i | a 3-oxo-petroslinoyl-[acp] + CO(2) + holo-[acyl-carrier protein] <=> a Δ4-hexadecenoyl-[acp] + a malonyl-[acp] | intracellular | - | - | -
MNXR62388_i | a 3-oxo-glutaryl-[acp] methyl ester + CoA + CO(2) <=> a malonyl-[acp] + malonyl-CoA methyl ester | intracellular | 2.3.1.180 | - | -
MNXR19386_i | CoA + CO(2) + an acetoacetyl-[acp] <=> acetyl-CoA(4-) + a malonyl-[acp] | intracellular | 2.3.1.180 | MetaCyc_GHK8_2565_MONOMER | -
MNXR37931_i | a cis-Δ3-decenoyl-[acp] + a malonyl-[acp] <=> a 3-oxo-cis-Δ5-dodecenoyl-[acp] + CO(2) + holo-[acyl-carrier protein] | intracellular | - | MetaCyc_GHK8_2565_MONOMER | -
MNXR24130_i | H(+) + a 3-oxo-cis-Δ5-dodecenoyl-[acp] + NADPH <=> a 3R-hydroxy cis Δ5-dodecenoyl-[acp] + NADP(+) | intracellular | 1.1.1.100 | MetaCyc_GHK8_3700_MONOMER or MetaCyc_GHK8_413_MONOMER or MetaCyc_GHK8_1565_MONOMER or MetaCyc_GHK8_4417_MONOMER | -
MNXR24131_i | a trans-Δ3-cis-Δ5-dodecenoyl-[acp] + H2O <=> a 3R-hydroxy cis Δ5-dodecenoyl-[acp] | intracellular | 4.2.1.59 | - | -
MNXR64080_i | H(+) + a cis-delta5-3-oxo-C24:1-[acp] + NADPH <=> a cis-delta5-3-hydroxyC24:1-[acp] + NADP(+) | intracellular | 1.1.1.100 | MetaCyc_GHK8_413_MONOMER or MetaCyc_GHK8_1565_MONOMER or MetaCyc_GHK8_4417_MONOMER | -
MNXR24474_i | a cis-delta5-3-hydroxyC24:1-[acp] <=> a trans-delta2-cis-delta5-C24:2-[acp] + H2O | intracellular | - | - | -
MNXR64022_i | H(+) + NADH(2-) + a trans-delta2-cis-delta5-C24:2-[acp] <=> a cis-delta5-C24:1-[acp] + NAD(+) | intracellular | 1.3.1.- | - | -
MNXR64045_i | a cis-delta5-C24:1-[acp] + a malonyl-[acp] <=> a cis-delta7-3-oxo-C26:1-[acp] + CO(2) + holo-[acyl-carrier protein] | intracellular | 2.3.1.41 | MetaCyc_GHK8_2566_MONOMER or MetaCyc_GHK8_2810_MONOMER | -
MNXR64052_i | H(+) + a cis-delta7-3-oxo-C26:1-[acp] + NADPH <=> a cis-delta7-3-hydroxyC26:1-[acp] + NADP(+) | intracellular | 1.1.1.100 | MetaCyc_GHK8_3700_MONOMER | -
MNXR24524_i | a cis-delta7-3-hydroxyC26:1-[acp] <=> a trans-delta2-cis-delta7-C26:2-[acp] + H2O | intracellular | - | - | -
MNXR64054_i | H(+) + NADH(2-) + a trans-delta2-cis-delta7-C26:2-[acp] <=> a cis-delta7-C26:1-[acp] + NAD(+) | intracellular | 1.3.1.- | - | -
MNXR64033_i | a cis-delta7-C26:1-[acp] + a malonyl-[acp] <=> a cis-delta9-3-oxo-C28:1-[acp] + CO(2) + holo-[acyl-carrier protein] | intracellular | 2.3.1.41 | MetaCyc_GHK8_2566_MONOMER or MetaCyc_GHK8_2810_MONOMER | -
MNXR64035_i | H(+) + a cis-delta9-3-oxo-C28:1-[acp] + NADPH <=> a cis-delta9-3-hydroxyC28:1-[acp] + NADP(+) | intracellular | 1.1.1.100 | MetaCyc_GHK8_3700_MONOMER | -
MNXR24473_i | a cis-delta9-3-hydroxyC28:1-[acp] <=> a trans-delta2-cis-delta9-C28:2-[acp] + H2O | intracellular | - | - | -
MNXR64042_i | H(+) + NADH(2-) + a trans-delta2-cis-delta9-C28:2-[acp] <=> a cis-delta9-C28:1-[acp] + NAD(+) | intracellular | 1.3.1.- | - | -
MNXR64020_i | a cis-delta11-3-oxo-C30:1-[acp] + CO(2) + holo-[acyl-carrier protein] <=> a cis-delta9-C28:1-[acp] + a malonyl-[acp] | intracellular | 2.3.1.41 | MetaCyc_GHK8_2566_MONOMER or MetaCyc_GHK8_2810_MONOMER | -
MNXR37884_i | CO(2) + a 3-oxo-myristoyl-[acp] + holo-[acyl-carrier protein] <=> a dodecanoyl-[acp] + a malonyl-[acp] | intracellular | 2.3.1.41 | MetaCyc_GHK8_15_MONOMER or MetaCyc_GHK8_342_MONOMER or MetaCyc_GHK8_403_MONOMER or MetaCyc_GHK8_436_MONOMER or MetaCyc_GHK8_450_MONOMER or MetaCyc_GHK8_715_MONOMER or MetaCyc_GHK8_1172_MONOMER or MetaCyc_GHK8_1492_MONOMER or MetaCyc_GHK8_1555_MONOMER or MetaCyc_GHK8_1560_MONOMER or MetaCyc_GHK8_1561_MONOMER or MetaCyc_GHK8_1954_MONOMER or MetaCyc_GHK8_2014_MONOMER or MetaCyc_GHK8_2196_MONOMER or MetaCyc_GHK8_2206_MONOMER or MetaCyc_GHK8_2327_MONOMER or MetaCyc_GHK8_2453_MONOMER or MetaCyc_GHK8_2551_MONOMER or MetaCyc_GHK8_2566_MONOMER or MetaCyc_GHK8_2810_MONOMER or MetaCyc_GHK8_2936_MONOMER or MetaCyc_GHK8_3430_MONOMER or MetaCyc_GHK8_3432_MONOMER or MetaCyc_GHK8_3557_MONOMER or MetaCyc_GHK8_4383_MONOMER or MetaCyc_GHK8_4397_MONOMER or MetaCyc_GHK8_4460_MONOMER or MetaCyc_GHK8_4609_MONOMER or MetaCyc_GHK8_4639_MONOMER or MetaCyc_GHK8_4917_MONOMER or MetaCyc_GHK8_5270_MONOMER | -
RXN3O-1803 | a palmitoyl-[acp] + a malonyl-[acp] <=> a 3-oxo-stearoyl-[acp] + CO(2) + holo-[acyl-carrier protein] | intracellular | - | MetaCyc_GHK8_15_MONOMER or MetaCyc_GHK8_342_MONOMER or MetaCyc_GHK8_403_MONOMER or MetaCyc_GHK8_436_MONOMER or MetaCyc_GHK8_450_MONOMER or MetaCyc_GHK8_715_MONOMER or MetaCyc_GHK8_1172_MONOMER or MetaCyc_GHK8_1492_MONOMER or MetaCyc_GHK8_1555_MONOMER or MetaCyc_GHK8_1560_MONOMER or MetaCyc_GHK8_1561_MONOMER or MetaCyc_GHK8_1954_MONOMER or MetaCyc_GHK8_2014_MONOMER or MetaCyc_GHK8_2196_MONOMER or MetaCyc_GHK8_2206_MONOMER or MetaCyc_GHK8_2327_MONOMER or MetaCyc_GHK8_2453_MONOMER or MetaCyc_GHK8_2551_MONOMER or MetaCyc_GHK8_2566_MONOMER or MetaCyc_GHK8_2810_MONOMER or MetaCyc_GHK8_2936_MONOMER or MetaCyc_GHK8_3430_MONOMER or MetaCyc_GHK8_3432_MONOMER or MetaCyc_GHK8_3557_MONOMER or MetaCyc_GHK8_4383_MONOMER or MetaCyc_GHK8_4397_MONOMER or MetaCyc_GHK8_4460_MONOMER or MetaCyc_GHK8_4609_MONOMER or MetaCyc_GHK8_4639_MONOMER or MetaCyc_GHK8_4917_MONOMER or MetaCyc_GHK8_5270_MONOMER | -
MNXR23932_i | H(+) + a 3-oxo-stearoyl-[acp] + NADPH <=> a (R)-3-hydroxystearoyl-[acp] + NADP(+) | intracellular | 1.1.1.100 | MetaCyc_GHK8_15_MONOMER or MetaCyc_GHK8_342_MONOMER or MetaCyc_GHK8_403_MONOMER or MetaCyc_GHK8_413_MONOMER or MetaCyc_GHK8_436_MONOMER or MetaCyc_GHK8_450_MONOMER or MetaCyc_GHK8_715_MONOMER or MetaCyc_GHK8_1172_MONOMER or MetaCyc_GHK8_1492_MONOMER or MetaCyc_GHK8_1555_MONOMER or MetaCyc_GHK8_1560_MONOMER or MetaCyc_GHK8_1561_MONOMER or MetaCyc_GHK8_1565_MONOMER or MetaCyc_GHK8_1954_MONOMER or MetaCyc_GHK8_2014_MONOMER or MetaCyc_GHK8_2196_MONOMER or MetaCyc_GHK8_2206_MONOMER or MetaCyc_GHK8_2327_MONOMER or MetaCyc_GHK8_2453_MONOMER or MetaCyc_GHK8_2551_MONOMER or MetaCyc_GHK8_2936_MONOMER or MetaCyc_GHK8_3430_MONOMER or MetaCyc_GHK8_3432_MONOMER or MetaCyc_GHK8_3557_MONOMER or MetaCyc_GHK8_4383_MONOMER or MetaCyc_GHK8_4397_MONOMER or MetaCyc_GHK8_4417_MONOMER or MetaCyc_GHK8_4460_MONOMER or MetaCyc_GHK8_4609_MONOMER or MetaCyc_GHK8_4639_MONOMER or MetaCyc_GHK8_4917_MONOMER or MetaCyc_GHK8_5270_MONOMER | -
MNXR23933_i | a trans-octadec-2-enoyl-[acp] + H2O <=> a (R)-3-hydroxystearoyl-[acp] | intracellular | 4.2.1.59 | - | -
MNXR64024_i | H(+) + a cis,cis-delta5,23-3-oxo-C42:2-[acp] + NADPH <=> a cis,cis-delta5,23-3-hydroxyC42:2-[acp] + NADP(+) | intracellular | 1.1.1.100 | MetaCyc_GHK8_3700_MONOMER or MetaCyc_GHK8_413_MONOMER or MetaCyc_GHK8_1565_MONOMER or MetaCyc_GHK8_4417_MONOMER | -
MNXR24461_i | a cis,cis-delta5,23-3-hydroxyC42:2-[acp] <=> a trans-delta2-cis,cis-delta5,23-C42:3-[acp] + H2O | intracellular | - | - | -
MNXR64036_i | H(+) + NADH(2-) + a trans-delta2-cis,cis-delta5,23-C42:3-[acp] <=> a cis,cis-delta5,23-C42:2-[acp] + NAD(+) | intracellular | 1.3.1.- | - | -
MNXR64048_i | a cis,cis-delta5,23-C42:2-[acp] + a malonyl-[acp] <=> a cis,cis-delta7,25-3-oxo-C44:2-[acp] + CO(2) + holo-[acyl-carrier protein] | intracellular | 2.3.1.179 | MetaCyc_GHK8_1816_MONOMER or MetaCyc_GHK8_2809_MONOMER | -
MNXR37887_i | H2O + a palmitoyl-[acp] <=> H(+) + palmitate + holo-[acyl-carrier protein] | intracellular | 3.1.2.14 | - | -
MNXR37889_i | petroselinate + holo-[acyl-carrier protein] <=> a petroselinoyl-[acp] + H2O | intracellular | 3.1.2.14 | - | -
MNXR63809_i | holo-[acyl-carrier protein] + malonyl-CoA <=> CoA + a malonate decarboxylase (malonyl form) | intracellular | 2.3.1.- | MetaCyc_GHK8_2812_MONOMER | -
MNXR23978_i | H(+) + a malonate decarboxylase (malonyl form) <=> CO(2) + a malonate decarboxylase (acetyl form) | intracellular | 4.1.1.87 | - | -
MNXR23977_i | malonate(2-) + a malonate decarboxylase (acetyl form) <=> acetate + a malonate decarboxylase (malonyl form) | intracellular | 2.3.1.187 | - | -
MNXR32316_i | H(+) + S-adenosyl-L-homocysteine + acetate + precorrin-6A <=> precorrin-5(8-) + S-adenosyl-L-methionine + H2O | intracellular | 2.1.1.152 | MetaCyc_GHK8_362_MONOMER | -
MNXR9218_i | 2 H(+) + S-adenosyl-L-homocysteine + cobalt-precorrin-6A <=> S-adenosyl-L-methionine + cobalt-precorrin-5B | intracellular | 2.1.1.195 | - | -
MNXR9226_i | H2O + cobalt-precorrin-5A <=> H(+) + cobalt-precorrin-5B + acetaldehyde | intracellular | 3.7.1.12 | - | -
MNXR9077_i: acetyl-CoA:acetoin O-acetyltransferase | H(+) + NADH(2-) + acetyl-CoA(4-) + acetaldehyde <=> CoA + acetoin + NAD(+) | intracellular | 2.3.1.190 | - | -
MNXR64089_i | H(+) + NADH(2-) + a trans-delta2-cis,cis-delta11,29-C48:3-[acp] <=> a cis,cis-delta11,29-C48:2-[acp] + NAD(+) | intracellular | 1.3.1.- | - | -
MNXR64010_i | a cis,cis-delta11,29-C48:2-[acp] + a malonyl-[acp] <=> a cis,cis-delta13,31-3-oxo-C50:2-[acp] + CO(2) + holo-[acyl-carrier protein] | intracellular | 2.3.1.179 | MetaCyc_GHK8_1816_MONOMER or MetaCyc_GHK8_2809_MONOMER | -
MNXR64011_i | H(+) + a cis,cis-delta13,31-3-oxo-C50:2-[acp] + NADPH <=> a cis,cis-delta13,31-3-hydroxy C50:2-[acp] + NADP(+) | intracellular | 1.1.1.100 | MetaCyc_GHK8_3700_MONOMER or MetaCyc_GHK8_413_MONOMER or MetaCyc_GHK8_1565_MONOMER or MetaCyc_GHK8_4417_MONOMER | -
MNXR24416_i | a cis,cis-delta13,31-3-hydroxy C50:2-[acp] <=> a trans-delta2-cis,cis-delta13,31-C50:3-[acp] + H2O | intracellular | - | - | -
MNXR24442_i | NADPH + a 3-oxo-behenoyl-[acp] <=> NADP(+) + a (R)-3-hydroxybehenoyl-[acp] | intracellular | 1.1.1.100 | MetaCyc_GHK8_413_MONOMER or MetaCyc_GHK8_1565_MONOMER or MetaCyc_GHK8_4417_MONOMER or MetaCyc_GHK8_3700_MONOMER | -
MNXR24505_i | H2O + a trans-docos-2-enoyl-[acp] <=> a (R)-3-hydroxybehenoyl-[acp] | intracellular | 4.2.1.- | - | -
MNXR21510_i | H(+) + a 3-oxo-pimelyl-[acp] methyl ester + NADPH <=> a 3R-hydroxypimelyl-[acp] methyl ester + NADP(+) | intracellular | 1.1.1.100 | MetaCyc_GHK8_3700_MONOMER | -
MNXR21511_i | a 3R-hydroxypimelyl-[acp] methyl ester <=> an enoylpimelyl-[acp] methyl ester + H2O | intracellular | 4.2.1.59 | - | -
MNXR64040_i | H(+) + a cis,cis-delta7,19-3-oxo-C38:2-[acp] + NADPH <=> a cis,cis-delta7,19-3-hydroxyC38:2-[acp] + NADP(+) | intracellular | 1.1.1.100 | MetaCyc_GHK8_3700_MONOMER or MetaCyc_GHK8_413_MONOMER or MetaCyc_GHK8_1565_MONOMER or MetaCyc_GHK8_4417_MONOMER | -
MNXR24491_i | a cis,cis-delta7,19-3-hydroxyC38:2-[acp] <=> a trans-delta2-cis-cis-delta7-19-C38:3-[acp] + H2O | intracellular | - | - | -
MNXR64050_i | H(+) + NADH(2-) + a trans-delta2-cis-cis-delta7-19-C38:3-[acp] <=> a cis,cis-delta7,19-C38:2-[acp] + NAD(+) | intracellular | 1.3.1.- | - | -
MNXR64023_i | a cis,cis-delta7,19-C38:2-[acp] + a malonyl-[acp] <=> a cis,cis-delta9,21-3-oxo-C40:2-[acp] + CO(2) + holo-[acyl-carrier protein] | intracellular | 2.3.1.179 | MetaCyc_GHK8_1816_MONOMER or MetaCyc_GHK8_2809_MONOMER | -
MNXR64037_i | H(+) + a cis,cis-delta9,21-3-oxo-C40:2-[acp] + NADPH <=> a cis,cis-delta9,21-3-hydroxyC40:2-[acp] + NADP(+) | intracellular | 1.1.1.100 | MetaCyc_GHK8_3700_MONOMER or MetaCyc_GHK8_413_MONOMER or MetaCyc_GHK8_1565_MONOMER or MetaCyc_GHK8_4417_MONOMER | -
MNXR24492_i | a cis,cis-delta9,21-3-hydroxyC40:2-[acp] <=> a trans-delta2-cis,cis-9,21-C40:3-[acp] + H2O | intracellular | - | - | -
MNXR64067_i | H(+) + NADH(2-) + a trans-delta2-cis,cis-9,21-C40:3-[acp] <=> a cis,cis-delta9,21-C40:2-[acp] + NAD(+) | intracellular | 1.3.1.- | - | -
MNXR64070_i | a cis,cis-delta11,23-3-oxo-C42:2-[acp] + CO(2) + holo-[acyl-carrier protein] <=> a cis,cis-delta9,21-C40:2-[acp] + a malonyl-[acp] | intracellular | 2.3.1.179 | MetaCyc_GHK8_1816_MONOMER or MetaCyc_GHK8_2809_MONOMER | -
MNXR36837_i | CO(2) + a 3-oxoacyl-[acp] + holo-[acyl-carrier protein] <=> a 2,3,4-saturated fatty acyl-[acp] + a malonyl-[acp] | intracellular | 2.3.1.41 | MetaCyc_GHK8_2565_MONOMER or MetaCyc_GHK8_15_MONOMER or MetaCyc_GHK8_342_MONOMER or MetaCyc_GHK8_403_MONOMER or MetaCyc_GHK8_436_MONOMER or MetaCyc_GHK8_450_MONOMER or MetaCyc_GHK8_715_MONOMER or MetaCyc_GHK8_1172_MONOMER or MetaCyc_GHK8_1492_MONOMER or MetaCyc_GHK8_1555_MONOMER or MetaCyc_GHK8_1560_MONOMER or MetaCyc_GHK8_1561_MONOMER or MetaCyc_GHK8_1954_MONOMER or MetaCyc_GHK8_2014_MONOMER or MetaCyc_GHK8_2196_MONOMER or MetaCyc_GHK8_2206_MONOMER or MetaCyc_GHK8_2327_MONOMER or MetaCyc_GHK8_2453_MONOMER or MetaCyc_GHK8_2551_MONOMER or MetaCyc_GHK8_2566_MONOMER or MetaCyc_GHK8_2810_MONOMER or MetaCyc_GHK8_2936_MONOMER or MetaCyc_GHK8_3430_MONOMER or MetaCyc_GHK8_3432_MONOMER or MetaCyc_GHK8_3557_MONOMER or MetaCyc_GHK8_4383_MONOMER or MetaCyc_GHK8_4397_MONOMER or MetaCyc_GHK8_4460_MONOMER or MetaCyc_GHK8_4609_MONOMER or MetaCyc_GHK8_4639_MONOMER or MetaCyc_GHK8_4917_MONOMER or MetaCyc_GHK8_5270_MONOMER | -
MNXR20330_i | H(+) + NADH(2-) + a trans-2-enoyl-[acyl-carrier protein] <=> a 2,3,4-saturated fatty acyl-[acp] + NAD(+) | intracellular | 1.3.1.9 | - | -
MNXR20331_i | H(+) + a trans-2-enoyl-[acyl-carrier protein] + NADPH <=> NADP(+) + a 2,3,4-saturated fatty acyl-[acp] | intracellular | 1.3.1.10 | MetaCyc_GHK8_15_MONOMER or MetaCyc_GHK8_342_MONOMER or MetaCyc_GHK8_403_MONOMER or MetaCyc_GHK8_436_MONOMER or MetaCyc_GHK8_450_MONOMER or MetaCyc_GHK8_715_MONOMER or MetaCyc_GHK8_1172_MONOMER or MetaCyc_GHK8_1492_MONOMER or MetaCyc_GHK8_1555_MONOMER or MetaCyc_GHK8_1560_MONOMER or MetaCyc_GHK8_1561_MONOMER or MetaCyc_GHK8_1954_MONOMER or MetaCyc_GHK8_2014_MONOMER or MetaCyc_GHK8_2196_MONOMER or MetaCyc_GHK8_2206_MONOMER or MetaCyc_GHK8_2327_MONOMER or MetaCyc_GHK8_2453_MONOMER or MetaCyc_GHK8_2551_MONOMER or MetaCyc_GHK8_2936_MONOMER or MetaCyc_GHK8_3430_MONOMER or MetaCyc_GHK8_3432_MONOMER or MetaCyc_GHK8_3557_MONOMER or MetaCyc_GHK8_3699_MONOMER or MetaCyc_GHK8_4383_MONOMER or MetaCyc_GHK8_4397_MONOMER or MetaCyc_GHK8_4460_MONOMER or MetaCyc_GHK8_4609_MONOMER or MetaCyc_GHK8_4639_MONOMER or MetaCyc_GHK8_4917_MONOMER or MetaCyc_GHK8_5270_MONOMER | -
MNXR9994_i | H(+) + 3alpha,12alpha-dihydroxy-7-oxo-5beta-cholanate + NADPH <=> 7-epicholate + NADP(+) | intracellular | 1.1.1.201 | - | -
MNXR6898_i: 12beta-hydroxysteroid:NADP+ 12-oxidoreductase | H(+) + 3alpha,7alpha-dihydroxy-12-oxo-5beta-cholanate + NADPH <=> 3alpha,7alpha,12beta-trihydroxy-5beta-cholanate + NADP(+) | intracellular | 1.1.1.238 | - | -
MNXR7088_i: 3alpha,7alpha,12alpha-trihydroxy-5beta-cholanate:NADP+ 12-oxidoreductase | H(+) + 3alpha,7alpha-dihydroxy-12-oxo-5beta-cholanate + NADPH <=> cholate + NADP(+) | intracellular | 1.1.1.176 | - | -
MNXR21502_i | H(+) + NADH(2-) + 3-dehydrocholate <=> cholate + NAD(+) | intracellular | 1.1.1.- | - | -
MNXR6858_i: 3alpha,7alpha,12alpha-Trihydroxy-5beta-cholanate:NAD+ 7-oxidoreductase | H(+) + NADH(2-) + 3alpha,12alpha-dihydroxy-7-oxo-5beta-cholanate <=> cholate + NAD(+) | intracellular | 1.1.1.159 | - | -
MNXR64083_i | H(+) + NADH(2-) + a trans-delta2-cis,cis-delta17,29-C48:3-[acp] <=> a cis,cis-delta17,29-C48:2-[acp] + NAD(+) | intracellular | 1.3.1.- | - | -
MNXR64087_i | a cis,cis-delta17,29-C48:2-[acp] + a malonyl-[acp] <=> a cis,cis-delta19,31-3-oxo-C50:2-[acp] + CO(2) + holo-[acyl-carrier protein] | intracellular | 2.3.1.179 | MetaCyc_GHK8_1816_MONOMER or MetaCyc_GHK8_2809_MONOMER | -
MNXR64091_i | H(+) + a cis,cis-delta19,31-3-oxo-C50:2-[acp] + NADPH <=> a cis,cis-delta19,31-3-hydroxyC50:2-[acp] + NADP(+) | intracellular | 1.1.1.100 | MetaCyc_GHK8_3700_MONOMER or MetaCyc_GHK8_413_MONOMER or MetaCyc_GHK8_1565_MONOMER or MetaCyc_GHK8_4417_MONOMER | -
MNXR24411_i | a cis,cis-delta19,31-3-hydroxyC50:2-[acp] <=> a trans-delta2-cis,cis-delta19,31-C50:3-[acp] + H2O | intracellular | - | - | -
MNXR64085_i | H(+) + a cis,cis-delta11,29-3-oxo-C48:2-[acp] + NADPH <=> a cis,cis-delta11,29-3-hydroxy C48:2-[acp] + NADP(+) | intracellular | 1.1.1.100 | MetaCyc_GHK8_3700_MONOMER or MetaCyc_GHK8_413_MONOMER or MetaCyc_GHK8_1565_MONOMER or MetaCyc_GHK8_4417_MONOMER | -
MNXR24584_i | a cis,cis-delta11,29-3-hydroxy C48:2-[acp] <=> a trans-delta2-cis,cis-delta11,29-C48:3-[acp] + H2O | intracellular | - | - | -
MNXR20965_i | H(+) + a 3-oxo-cis-Δ7-tetradecenoyl-[acp] + NADPH <=> a 3R-hydroxy cis Δ7-tetradecenoyl-[acp] + NADP(+) | intracellular | 1.1.1.100 | MetaCyc_GHK8_3700_MONOMER or MetaCyc_GHK8_413_MONOMER or MetaCyc_GHK8_1565_MONOMER or MetaCyc_GHK8_4417_MONOMER | -
MNXR20966_i | a 3R-hydroxy cis Δ7-tetradecenoyl-[acp] <=> a trans-Δ3-cis-Δ7-tetradecenoyl-[acp] + H2O | intracellular | 4.2.1.59 | - | -
MNXR20967_i | H(+) + a trans-Δ3-cis-Δ7-tetradecenoyl-[acp] + NADPH <=> a cis-Δ7-tetradecenoyl-[acp] + NADP(+) | intracellular | 1.3.1.10 | MetaCyc_GHK8_3699_MONOMER | -
MNXR37316_i | a 3-oxo-cis-Δ9-hexadecenoyl-[acp] + CO(2) + holo-[acyl-carrier protein] <=> a cis-Δ7-tetradecenoyl-[acp] + a malonyl-[acp] | intracellular | 2.3.1.41 | MetaCyc_GHK8_2566_MONOMER or MetaCyc_GHK8_2810_MONOMER | -
MNXR47463_i | CO(2) + an acetoacetyl-[acp] + holo-[acyl-carrier protein] <=> acetyl-[acyl-carrier protein] + a malonyl-[acp] | intracellular | 2.3.1.41 | MetaCyc_GHK8_406_MONOMER or MetaCyc_GHK8_1173_MONOMER or MetaCyc_GHK8_2565_MONOMER or MetaCyc_GHK8_2721_MONOMER or MetaCyc_GHK8_2725_MONOMER or MetaCyc_GHK8_3426_MONOMER or MetaCyc_GHK8_3427_MONOMER or MetaCyc_GHK8_3429_MONOMER or MetaCyc_GHK8_15_MONOMER or MetaCyc_GHK8_342_MONOMER or MetaCyc_GHK8_403_MONOMER or MetaCyc_GHK8_436_MONOMER or MetaCyc_GHK8_450_MONOMER or MetaCyc_GHK8_715_MONOMER or MetaCyc_GHK8_1172_MONOMER or MetaCyc_GHK8_1492_MONOMER or MetaCyc_GHK8_1555_MONOMER or MetaCyc_GHK8_1560_MONOMER or MetaCyc_GHK8_1561_MONOMER or MetaCyc_GHK8_1954_MONOMER or MetaCyc_GHK8_2014_MONOMER or MetaCyc_GHK8_2196_MONOMER or MetaCyc_GHK8_2206_MONOMER or MetaCyc_GHK8_2327_MONOMER or MetaCyc_GHK8_2453_MONOMER or MetaCyc_GHK8_2551_MONOMER or MetaCyc_GHK8_2936_MONOMER or MetaCyc_GHK8_3430_MONOMER or MetaCyc_GHK8_3432_MONOMER or MetaCyc_GHK8_3557_MONOMER or MetaCyc_GHK8_4383_MONOMER or MetaCyc_GHK8_4397_MONOMER or MetaCyc_GHK8_4460_MONOMER or MetaCyc_GHK8_4609_MONOMER or MetaCyc_GHK8_4639_MONOMER or MetaCyc_GHK8_4917_MONOMER or MetaCyc_GHK8_5270_MONOMER | -
MNXR62017_i | H(+) + holo-[acyl-carrier protein] + malonyl-CoA <=> CoA + a malonyl-[acp] | intracellular | 2.3.1.39 | MetaCyc_GHK8_2812_MONOMER or MetaCyc_GHK8_5153_MONOMER or MetaCyc_GHK8_15_MONOMER or MetaCyc_GHK8_342_MONOMER or MetaCyc_GHK8_403_MONOMER or MetaCyc_GHK8_436_MONOMER or MetaCyc_GHK8_450_MONOMER or MetaCyc_GHK8_715_MONOMER or MetaCyc_GHK8_1172_MONOMER or MetaCyc_GHK8_1492_MONOMER or MetaCyc_GHK8_1555_MONOMER or MetaCyc_GHK8_1560_MONOMER or MetaCyc_GHK8_1561_MONOMER or MetaCyc_GHK8_1954_MONOMER or MetaCyc_GHK8_2014_MONOMER or MetaCyc_GHK8_2196_MONOMER or MetaCyc_GHK8_2206_MONOMER or MetaCyc_GHK8_2327_MONOMER or MetaCyc_GHK8_2453_MONOMER or MetaCyc_GHK8_2551_MONOMER or MetaCyc_GHK8_2936_MONOMER or MetaCyc_GHK8_3430_MONOMER or MetaCyc_GHK8_3432_MONOMER or MetaCyc_GHK8_3557_MONOMER or MetaCyc_GHK8_4383_MONOMER or MetaCyc_GHK8_4397_MONOMER or MetaCyc_GHK8_4460_MONOMER or MetaCyc_GHK8_4609_MONOMER or MetaCyc_GHK8_4639_MONOMER or MetaCyc_GHK8_4917_MONOMER or MetaCyc_GHK8_5270_MONOMER | -
MNXR37881_i | CO(2) + a 3-oxo-octanoyl-[acp] + holo-[acyl-carrier protein] <=> a malonyl-[acp] + a hexanoyl-[acp] | intracellular | 2.3.1.41 | MetaCyc_GHK8_2566_MONOMER or MetaCyc_GHK8_2810_MONOMER | -
MNXR24531_i | CoA + CO(2) + a 3-oxo-behenoyl-[acp] <=> icosanoyl-CoA(4-) + a malonyl-[acp] | intracellular | 2.3.1.41 | MetaCyc_GHK8_406_MONOMER or MetaCyc_GHK8_1173_MONOMER or MetaCyc_GHK8_2565_MONOMER or MetaCyc_GHK8_2721_MONOMER or MetaCyc_GHK8_2725_MONOMER or MetaCyc_GHK8_3426_MONOMER or MetaCyc_GHK8_3427_MONOMER or MetaCyc_GHK8_3429_MONOMER or MetaCyc_GHK8_2566_MONOMER or MetaCyc_GHK8_2810_MONOMER | -
MNXR37882_i | CO(2) + a 3-oxo-decanoyl-[acp] + holo-[acyl-carrier protein] <=> an octanoyl-[acp] + a malonyl-[acp] | intracellular | 2.3.1.41 | MetaCyc_GHK8_2566_MONOMER or MetaCyc_GHK8_2810_MONOMER | -
MNXR23950_i | H(+) + NADH(2-) + a trans oct-2-enoyl-[acp] <=> an octanoyl-[acp] + NAD(+) | intracellular | 1.3.1.9 | - | -
MNXR23869_i | H(+) + NADPH + a trans oct-2-enoyl-[acp] <=> NADP(+) + an octanoyl-[acp] | intracellular | 1.3.1.39 | - | -
MNXR63794_i | H(+) + an octanoyl-[acp] + malonyl-CoA <=> CoA + CO(2) + a 3-oxo-decanoyl-[acp] | intracellular | 2.3.1.41 | MetaCyc_GHK8_406_MONOMER or MetaCyc_GHK8_1173_MONOMER or MetaCyc_GHK8_2721_MONOMER or MetaCyc_GHK8_2725_MONOMER or MetaCyc_GHK8_3426_MONOMER or MetaCyc_GHK8_3427_MONOMER or MetaCyc_GHK8_3429_MONOMER or MetaCyc_GHK8_15_MONOMER or MetaCyc_GHK8_342_MONOMER or MetaCyc_GHK8_403_MONOMER or MetaCyc_GHK8_436_MONOMER or MetaCyc_GHK8_450_MONOMER or MetaCyc_GHK8_715_MONOMER or MetaCyc_GHK8_1172_MONOMER or MetaCyc_GHK8_1492_MONOMER or MetaCyc_GHK8_1555_MONOMER or MetaCyc_GHK8_1560_MONOMER or MetaCyc_GHK8_1561_MONOMER or MetaCyc_GHK8_1954_MONOMER or MetaCyc_GHK8_2014_MONOMER or MetaCyc_GHK8_2196_MONOMER or MetaCyc_GHK8_2206_MONOMER or MetaCyc_GHK8_2327_MONOMER or MetaCyc_GHK8_2453_MONOMER or MetaCyc_GHK8_2551_MONOMER or MetaCyc_GHK8_2566_MONOMER or MetaCyc_GHK8_2810_MONOMER or MetaCyc_GHK8_2936_MONOMER or MetaCyc_GHK8_3430_MONOMER or MetaCyc_GHK8_3432_MONOMER or MetaCyc_GHK8_3557_MONOMER or MetaCyc_GHK8_4383_MONOMER or MetaCyc_GHK8_4397_MONOMER or MetaCyc_GHK8_4460_MONOMER or MetaCyc_GHK8_4609_MONOMER or MetaCyc_GHK8_4639_MONOMER or MetaCyc_GHK8_4917_MONOMER or MetaCyc_GHK8_5270_MONOMER | -
MNXR23871_i | H(+) + NADPH + a 3-oxo-decanoyl-[acp] <=> NADP(+) + an (R)-3-hydroxydecanoyl-[acp] | intracellular | 1.1.1.100 | MetaCyc_GHK8_3700_MONOMER | -
MNXR20342_i | H2O + a trans-Δ2-decenoyl-[acp] <=> an (R)-3-hydroxydecanoyl-[acp] | intracellular | 4.2.1.59 | MetaCyc_GHK8_15_MONOMER or MetaCyc_GHK8_342_MONOMER or MetaCyc_GHK8_403_MONOMER or MetaCyc_GHK8_436_MONOMER or MetaCyc_GHK8_450_MONOMER or MetaCyc_GHK8_715_MONOMER or MetaCyc_GHK8_1172_MONOMER or MetaCyc_GHK8_1492_MONOMER or MetaCyc_GHK8_1555_MONOMER or MetaCyc_GHK8_1560_MONOMER or MetaCyc_GHK8_1561_MONOMER or MetaCyc_GHK8_1954_MONOMER or MetaCyc_GHK8_2014_MONOMER or MetaCyc_GHK8_2196_MONOMER or MetaCyc_GHK8_2206_MONOMER or MetaCyc_GHK8_2327_MONOMER or MetaCyc_GHK8_2453_MONOMER or MetaCyc_GHK8_2551_MONOMER or MetaCyc_GHK8_2936_MONOMER or MetaCyc_GHK8_3430_MONOMER or MetaCyc_GHK8_3432_MONOMER or MetaCyc_GHK8_3557_MONOMER or MetaCyc_GHK8_4383_MONOMER or MetaCyc_GHK8_4397_MONOMER or MetaCyc_GHK8_4460_MONOMER or MetaCyc_GHK8_4609_MONOMER or MetaCyc_GHK8_4639_MONOMER or MetaCyc_GHK8_4917_MONOMER or MetaCyc_GHK8_5270_MONOMER | -
MNXR23892_i | H(+) + a 3-oxo-cis-vaccenoyl-[acp] + NADPH <=> a (R)-3-hydroxy-cis-vaccenoyl-[acp] + NADP(+) | intracellular | 1.1.1.100 | MetaCyc_GHK8_3700_MONOMER | -
MNXR23893_i | a (R)-3-hydroxy-cis-vaccenoyl-[acp] <=> a cis-vaccen-2-enoyl-[acp] + H2O | intracellular | 4.2.1.59 | - | -
MNXR64031_i | H(+) + a cis,cis-delta13,25-3-oxo-C44:2-[acp] + NADPH <=> a cis,cis-delta13,25-3-hydroxyC44:2-[acp] + NADP(+) | intracellular | 1.1.1.100 | MetaCyc_GHK8_3700_MONOMER or MetaCyc_GHK8_413_MONOMER or MetaCyc_GHK8_1565_MONOMER or MetaCyc_GHK8_4417_MONOMER | -
MNXR24484_i | a cis,cis-delta13,25-3-hydroxyC44:2-[acp] <=> a trans-delta2-cis,cis-delta13,25-C44:3-[acp] + H2O | intracellular | - | - | -
MNXR64049_i | H(+) + NADH(2-) + a trans-delta2-cis,cis-delta13,25-C44:3-[acp] <=> a cis,cis-delta13,25-C44:2-[acp] + NAD(+) | intracellular | 1.3.1.- | - | -
MNXR64060_i | a cis,cis-delta13,25-C44:2-[acp] + a malonyl-[acp] <=> a cis,cis-delta15,27-3-oxo-C46:2-[acp] + CO(2) + holo-[acyl-carrier protein] | intracellular | 2.3.1.179 | MetaCyc_GHK8_1816_MONOMER or MetaCyc_GHK8_2809_MONOMER | -
MNXR64065_i | H(+) + a cis,cis-delta15,27-3-oxo-C46:2-[acp] + NADPH <=> a cis,cis-delta15,27-3-hydroxyC46:2-[acp] + NADP(+) | intracellular | 1.1.1.100 | MetaCyc_GHK8_3700_MONOMER or MetaCyc_GHK8_413_MONOMER or MetaCyc_GHK8_1565_MONOMER or MetaCyc_GHK8_4417_MONOMER | -
MNXR24548_i | a cis,cis-delta15,27-3-hydroxyC46:2-[acp] <=> a trans-delta2-cis,cis-delta15,27-C46:3-[acp] + H2O | intracellular | - | - | -
MNXR64072_i | H(+) + NADH(2-) + a trans-delta2-cis,cis-delta15,27-C46:3-[acp] <=> a cis,cis-delta15,27-C46:2-[acp] + NAD(+) | intracellular | 1.3.1.- | - | -
MNXR64076_i | a cis,cis-delta15,27-C46:2-[acp] + a malonyl-[acp] <=> a cis,cis-delta17,29-3-oxo-C48:2-[acp] + CO(2) + holo-[acyl-carrier protein] | intracellular | 2.3.1.179 | MetaCyc_GHK8_1816_MONOMER or MetaCyc_GHK8_2809_MONOMER | -
MNXR64079_i | H(+) + a cis,cis-delta17,29-3-oxo-C48:2-[acp] + NADPH <=> a cis,cis-delta17,29-3-hydroxyC48:2-[acp] + NADP(+) | intracellular | 1.1.1.100 | MetaCyc_GHK8_3700_MONOMER or MetaCyc_GHK8_413_MONOMER or MetaCyc_GHK8_1565_MONOMER or MetaCyc_GHK8_4417_MONOMER | -
MNXR24568_i | a cis,cis-delta17,29-3-hydroxyC48:2-[acp] <=> a trans-delta2-cis,cis-delta17,29-C48:3-[acp] + H2O | intracellular | - | - | -
MNXR64021_i | H(+) + a cis-delta11-3-oxo-C30:1-[acp] + NADPH <=> a cis-delta11-3-hydroxyC30:1-[acp] + NADP(+) | intracellular | 1.1.1.100 | MetaCyc_GHK8_3700_MONOMER | -
MNXR24455_i | a cis-delta11-3-hydroxyC30:1-[acp] <=> a trans-delta2-cis-delta11-C30:2-[acp] + H2O | intracellular | - | - | -
MNXR64032_i | H(+) + NADH(2-) + a trans-delta2-cis-delta11-C30:2-[acp] <=> a cis-delta11-C30:1-[acp] + NAD(+) | intracellular | 1.3.1.- | - | -
MNXR64034_i | a cis-delta11-C30:1-[acp] + a malonyl-[acp] <=> a cis-delta13-3-oxo-C32:1-[acp] + CO(2) + holo-[acyl-carrier protein] | intracellular | 2.3.1.41 | MetaCyc_GHK8_2566_MONOMER or MetaCyc_GHK8_2810_MONOMER | -
MNXR64039_i | H(+) + a cis-delta13-3-oxo-C32:1-[acp] + NADPH <=> a cis-delta13-3-hydroxyC32:1-[acp] + NADP(+) | intracellular | 1.1.1.100 | MetaCyc_GHK8_3700_MONOMER | -
MNXR24476_i | a cis-delta13-3-hydroxyC32:1-[acp] <=> a trans-delta2-cis-delta13-C32:2-[acp] + H2O | intracellular | - | - | -
MNXR64044_i | H(+) + NADH(2-) + a trans-delta2-cis-delta13-C32:2-[acp] <=> a cis-delta13-C32:1-[acp] + NAD(+) | intracellular | 1.3.1.- | - | -
MNXR64047_i | a cis-delta13-C32:1-[acp] + a malonyl-[acp] <=> a cis-delta15-3-oxo-C34:1-[acp] + CO(2) + holo-[acyl-carrier protein] | intracellular | 2.3.1.41 | MetaCyc_GHK8_2566_MONOMER or MetaCyc_GHK8_2810_MONOMER | -
MNXR64051_i | H(+) + a cis-delta15-3-oxo-C34:1-[acp] + NADPH <=> a cis-delta15-3-hydroxyC34:1-[acp] + NADP(+) | intracellular | 1.1.1.100 | MetaCyc_GHK8_3700_MONOMER | -
MNXR24513_i | H2O + a trans-delta2-cis-delta15-C34:2-[acp] <=> a cis-delta15-3-hydroxyC34:1-[acp] | intracellular | - | - | -
MNXR21506_i | H(+) + a 3-oxo-glutaryl-[acp] methyl ester + NADPH <=> a 3R-hydroxyglutaryl-[acp] methyl ester + NADP(+) | intracellular | 1.1.1.100 | MetaCyc_GHK8_3700_MONOMER | -